NP_bin_11_pep (JianfengLiu1/Biohydrogen_GEMs_iMeta), a genome-scale metabolic model of an organism or community that the file does not name: subsystems with one or two reactions
The model file names no subsystems; reactions are grouped by the subsystem or pathway that their identifiers have in BiGG, VMH, KEGG or MetaCyc, so a group may be only a fragment of its pathway.

Murein Recycling
1. Tripeptide (LalaDgluMdap) transport via ABC system (periplasm) (3PEPTabcpp)
   L-alanine-D-glutamate-meso-2,6-diaminoheptanedioate [periplasm] + ATP [cytosol] + H2O [cytosol] → L-alanine-D-glutamate-meso-2,6-diaminoheptanedioate [cytosol] + ADP [cytosol] + H+ [cytosol] + Phosphate [cytosol]
   Genes: NP_bin_11_GM000027
2. UDP-N-acetylmuramate:L-alanyl-gamma-D-glutamyl-meso-diaminopimelate ligase (UM3PL)
   L-alanine-D-glutamate-meso-2,6-diaminoheptanedioate + ATP + UDP-N-acetylmuramate → ADP + H+ + Phosphate + UDP-N-acetylmuramoyl-L-alanyl-D-gamma-glutamyl-meso-2,6-diaminopimelate  (cytosol)

Carbohydrates and related molecules
1. Alpha amylase (AAMYL_1), EC 3.2.1.1
   Starch → Dextrin  (extracellular space)
   Genes: NP_bin_11_GM000105

Riboflavin metabolism
1. Acid phosphatase (FMN) (ACP1_FMN), EC 3.1.3.102, 3.1.3.2
   FMN C17H19N4O9P + H2O → Phosphate + Riboflavin C17H20N4O6  (cytosol)

Selenoamino acid metabolism
1. O3-Acetyl-L-serine acetate-lyase (adding hydrogen sulfide), cytosol (ACSERL), EC 2.5.1.47
   O-Acetyl-L-serine + Selenide → Acetate + Selenocysteine  (cytosol)
2. Selenocysteine lyase (nadph) (SELCYSLY3)
   NADPH + Selenocysteine → L-Alanine + NADP+ + Selenide  (cytosol)
   Genes: NP_bin_11_GM000414

Alanine and Aspartate Metabolism
1. Alanine racemase (ALAR), EC 5.1.1.1
   L-Alanine ⇌ D-Alanine  (cytosol)
2. Asparagine synthetase (ASNS2), EC 6.3.1.1, 6.3.5.4
   L-Aspartate + ATP + Ammonium → AMP + L-Asparagine + H+ + Diphosphate  (cytosol)
   Genes: NP_bin_11_GM000589

Ubiquinone Biosynthesis
1. S-adenosylmethione:2-demthylmenaquinone methyltransferase (menaquinone 8) (AMMQT8)
   2-Demethylmenaquinone 8 + S-Adenosyl-L-methionine + H+ → S-Adenosyl-L-homocysteine + Menaquinol 8  (cytosol)

Glycine, serine and threonine metabolism
1. SERDA
   L-Serine → 2-aminoprop-2-enoate + H2O + H+  (cytosol)
   Genes: NP_bin_11_GM000178
2. APDH
   2-aminoprop-2-enoate + H2O + H+ → Ammonium + Pyruvate  (cytosol)

ARG transport
1. Arginine/ornithine antiporter (ARGORNt7)
   L-Arginine [extracellular space] + Ornithine [cytosol] ⇌ L-Arginine [cytosol] + Ornithine [extracellular space]

Aromatic Compound degradation
1. Benzoate CoA ligase (BCOALIG), EC 6.2.1.25
   ATP + Benzoate + CoA + 4 H+ → AMP + Benzoyl-CoA + Diphosphate  (cytosol)
2. Benzoylsuccinyl-CoA thiolase (BSCT)
   CoA + 4 H+ + O-Succinylbenzoyl-CoA ⇌ Benzoyl-CoA + Succinyl-CoA  (cytosol)

Secondary transporters
1. CAt6
   Calcium [cytosol] + Sodium [extracellular space] ⇌ Calcium [extracellular space] + Sodium [cytosol]

Nitrogen metabolism
1. Carbamate kinase (CBMKr), EC 2.7.2.2
   ATP + CO2 + Ammonium ⇌ ADP + Carbamoyl phosphate + 2 H+  (cytosol)
   Genes: NP_bin_11_GM000162

Oxidative Phosphorylation
1. Cytochrome oxidase bo3 (ubiquinol-8: 4 protons) (periplasm) (CYTBO3_4pp)
   4 H+ [cytosol] + 0.5 O2 [cytosol] + Ubiquinol-8 [cytosol] → H2O [cytosol] + 4 H+ [periplasm] + Ubiquinone-8 [cytosol]
2. Thioredoxin reductase (NADPH) (TRDR), EC 1.6.4.5, 1.8.1.9
   H+ + NADPH + Oxidized thioredoxin → NADP+ + Reduced thioredoxin  (cytosol)
   Genes: NP_bin_11_GM000040 or NP_bin_11_GM000123

One carbon pool by folate
1. Dihydrofolate reductase (NAD+) (DHFR2i), EC 1.5.1.3
   7,8-Dihydrofolate + H+ + NADH → NAD+ + 5,6,7,8-Tetrahydrofolate  (cytosol)

Alternate Carbon and Nitrogen source, D Amino acids Metabolism
1. Methionine racemase (DLMETR)
   L-Methionine ⇌ D-Methionine  (cytosol)

Iron uptake and metabolism
1. Ferripyoverdine complex formation  P putida KT2440 specific (FE3PYOVDL2)
   Iron (Fe3+) + Pyoverdine P putida specific ⇌ Ferrypyoverdine P putida KT2440 specific  (extracellular space)
   Genes: none (spontaneous)

Citric Acid Cycle
1. Fumarate reductase (FRD2)
   Fumarate + Menaquinol 8 → Menaquinone 8 + Succinate  (cytosol)
2. Succinyl-CoA synthetase (ADP-forming) (SUCOAS), EC 6.2.1.5
   ATP + CoA + Succinate ⇌ ADP + Phosphate + Succinyl-CoA  (cytosol)

Central Metabolism
1. Fumarate reductase / succinate dehydrogenase (irreversible) (periplasmic, membrane potential dissipating) (FRD2rpp)
   2 H+ [periplasm] + Menaquinone 8 [cytosol] + Succinate [cytosol] → Fumarate [cytosol] + 2 H+ [cytosol] + Menaquinol 8 [cytosol]
2. Pyruvate,phosphate dikinase. (PPDK), EC 2.7.9.1
   ATP + Phosphate + Pyruvate → AMP + H+ + Phosphoenolpyruvate + Diphosphate  (cytosol)
   Genes: NP_bin_11_GM000596

Energy Production and Conversion
1. Glyceraldehyde-3-phosphate dehydrogenase (GAPD_1)
   Glyceraldehyde 3-phosphate + NAD+ + Phosphate → 3-Phospho-D-glyceroyl phosphate + NADH + H+  (cytosol)
   Genes: NP_bin_11_GM000097
2. Phosphofructokinase (s7p) (PFK_4)
   ATP + Sedoheptulose 7-phosphate → ADP + Sedoheptulose 1,7-bisphosphate + H+  (cytosol)
   Genes: NP_bin_11_GM000043

Glycine and Serine Metabolism
1. Glycine hydroxymethyltransferase, reversible (GHMT2r), EC 2.1.2.1
   L-Serine + 5,6,7,8-Tetrahydrofolate ⇌ Glycine + H2O + 5,10-Methylenetetrahydrofolate  (cytosol)
2. L-serine deaminase (SERD_L), EC 4.3.1.15, 4.3.1.17, 4.3.1.19
   L-Serine → Ammonium + Pyruvate  (cytosol)
   Genes: NP_bin_11_GM000178

Glucan Metabolism
1. Glucan hydrolysis by beta-1,4- and beta-1,3 glucosidase (GLS)
   Beta-1,3/1,4-glucan (Barley, n=4, Glc beta1->3,4 Glc) + 3 H2O → 4 D-Glucose  (cytosol)
   Genes: NP_bin_11_GM000595
2. Glucan hydrolysis by beta-1,4- and beta-1,3 glucosidase (GLS2)
   Beta-1,3/1,4-glucan (Barley, n=6, Glc beta1->3,4 Glc) + 5 H2O → 6 D-Glucose  (cytosol)
   Genes: NP_bin_11_GM000595

Carbohydrate Metabolism
1. Aldose 1-epimerase (GalMr), EC 5.1.3.3
   Alpha D-glucose ⇌ D-Glucose  (cytosol)
   Genes: NP_bin_11_GM000323
2. Phosphoglycolate phosphatase (PGLYCP_1)
   2-Phosphoglycolate + H2O → Glycolate + Phosphate  (cytosol)
   Genes: NP_bin_11_GM000207

Butanoate metabolism
1. HCO3 equilibration reaction (HCO3E), EC 4.2.1.1
   CO2 + H2O ⇌ H+ + Bicarbonate  (cytosol)
   Genes: none (spontaneous)

Laminarine Metabolism
1. Laminaribiase (LMN2)
   H2O + Laminaribiose → 2 D-Glucose  (cytosol)
   Genes: NP_bin_11_GM000595

Terpenoid backbone biosynthesis
1. MECDPDH4E
   2-C-methyl-D-erythritol 2,4-cyclodiphosphate + Reduced ferredoxin + H+ ⇌ Oxidized ferredoxin + 1-hydroxy-2-methyl-2-(E)-butenyl 4-diphosphate + H2O  (cytosol)
   Genes: NP_bin_11_GM000536

Cofactor and Prosthetic Group Biosynthesis, Terpenoid backbone biosynthesis
1. 2-C-methyl-D-erythritol 4-phosphate cytidylyltransferase (MEPCT_1)
   2-C-methyl-D-erythritol 4-phosphate + CTP + H+ → 4-(cytidine 5'-diphospho)-2-C-methyl-D-erythritol + Diphosphate  (cytosol)

Lipid Metabolism
1. NAD diphosphatase, peroxisomal (NADDPp_1)
   H2O + NAD+ ⇌ AMP + NMN + 2 H+  (cytosol)
   Genes: NP_bin_11_GM000190

Oxidoreduction of electron transfer metabolites
1. NADH dehydrogenase (ubiquinone-8 & 3.5 protons) (NADH6), EC 1.6.5.3
   4.5 H+ [cytosol] + NADH [cytosol] + Ubiquinone-8 [cytosol] → 3.5 H+ [extracellular space] + NAD+ [cytosol] + Ubiquinol-8 [cytosol]
   Genes: NP_bin_11_GM000503 and NP_bin_11_GM000504 and NP_bin_11_GM000505

Nucleotides and nucleic acids
1. NAD kinase  dTTP (NADK5), EC 2.7.1.23
   DTTP + NAD+ → DTDP + H+ + NADP+  (cytosol)

NAD Metabolism
1. Nicotinate-mononucleotide adenylyltransferase (NADS2), EC 6.3.5.1
   ATP + Deamino-NAD+ + L-Glutamine + H2O → AMP + L-Glutamate + H+ + NAD+ + Diphosphate  (cytosol)
   Genes: NP_bin_11_GM000350 or NP_bin_11_GM000449

Other
1. Ammomnium proton dissociation (NH3c)
   H+ + Ammonia ⇌ Ammonium  (cytosol)
   Genes: none (spontaneous)

Arginine and proline metabolism
1. Ornithine carbamoyltransferase (OCBT), EC 2.1.3.3
   Carbamoyl phosphate + Ornithine ⇌ L-Citrulline + H+ + Phosphate  (cytosol)
   Genes: NP_bin_11_GM000014

TCA cycle
1. Pyruvate carboxylase (PC), EC 6.4.1.1
   ATP + Bicarbonate + Pyruvate → ADP + H+ + Oxaloacetate + Phosphate  (cytosol)
   Genes: NP_bin_11_GM000583

Anaplerotic Reactions
1. Inorganic diphosphatase (PPA), EC 3.6.1.1
   H2O + Diphosphate → H+ + 2 Phosphate  (cytosol)
   Genes: NP_bin_11_GM000615

Histidine metabolism
1. Phosphoribosylpyrophosphate synthetase (PRPPS), EC 2.7.6.1
   ATP + Alpha-D-Ribose 5-phosphate ⇌ AMP + H+ + 5-Phospho-alpha-D-ribose 1-diphosphate  (cytosol)
   Genes: NP_bin_11_GM000541

Translation
1. Pseudouridylate synthase (PSUDS)
   Alpha-D-Ribose 5-phosphate + Uracil → H2O + Pseudouridine 5 phosphate  (cytosol)
   Genes: NP_bin_11_GM000592

Phosphate and sulfur
1. Sulfite reductase  NADPH2 (SULR_1), EC 1.8.1.2
   3 H2O + Hydrogen sulfide + 3 NADP+ ⇌ 5 H+ + 3 NADPH + Sulfite  (cytosol)

Folate biosynthesis
1. 5,6,7,8-Tetrahydrofolate:NAD+ oxidoreductase (THFOR1), EC 1.5.1.3
   Folate + 2 H+ + 2 NADH → 2 NAD+ + 5,6,7,8-Tetrahydrofolate  (cytosol)

Valine, leucine, and isoleucine metabolism
1. L-threonine deaminase (THRD_L), EC 4.3.1.19
   L-Threonine → 2-Oxobutanoate + Ammonium  (cytosol)

Thiamine metabolism
1. Thiamine diphosphokinase (TMDPK), EC 2.7.6.2
   ATP + Thiamin → AMP + H+ + Thiamine diphosphate  (cytosol)

PEP-dependent transporter
1. UACCpts
   H2O [cytosol] + Phosphoenolpyruvate [cytosol] + UDP-N-acetyl-3-O-(1-carboxyvinyl)-D-glucosamine [extracellular space] → 3 H+ [cytosol] + Phosphate [cytosol] + Pyruvate [cytosol] + UDP-N-acetyl-3-O-(1-carboxyvinyl)-D-glucosamine [cytosol]

Aminosugar metabolism
1. UDP-N-acetylglucosamine 4-epimerase (UAG4Ei), EC 5.1.3.2, 5.1.3.7
   UDP-N-acetyl-D-glucosamine ⇌ UDP-N-acetyl-D-galactosamine  (cytosol)
   Genes: NP_bin_11_GM000194

Cell Wall/Membrane/Envelope Metabolism
1. UDP-N-acetylglucosamine diphosphorylase (UAGDP_1)
   N-Acetyl-D-glucosamine 1-phosphate + UTP + H+ → Diphosphate + UDP-N-acetyl-D-glucosamine  (cytosol)
   Genes: NP_bin_11_GM000557

Amino sugar and nucleotide sugar metabolism
1. UAGHD
   H+ + NADH + UDP-N-acetyl-3-O-(1-carboxyvinyl)-D-glucosamine → NAD+ + UDP-N-acetylmuramate  (cytosol)

Channel-type facilitator
1. Cation Diffusion Facilitator (Cdf) Tcdb:2.A.4.2.3 (r2465_1)
   Zinc [extracellular space] → Zinc [cytosol]
   Genes: NP_bin_11_GM000213

Biomass and maintenance functions
1. ATP maintenance requirement (ATPM), EC 3.6.1.15, 3.6.1.3, 3.6.1.5
   ATP + H2O → ADP + H+ + Phosphate  (cytosol)